# Carbon metabolism - Lacticaseibacillus zeae
KEGG pathway lze01200
Organism: Lacticaseibacillus zeae (Prokaryotes > Bacteria > Bacilli > Lacticaseibacillus)
Genes are placed on KEGG's reference pathway by orthology. The organism may not use every step.
Class: Pathway map

Carbon metabolism is the most basic aspect of life. This map presents an overall view of central carbon metabolism, where the number of carbons is shown for each compound denoted by a circle, excluding a cofactor (CoA, CoM, THF, or THMPT) that is replaced by an asterisk. The map contains carbon utilization pathways of glycolysis (map00010), pentose phosphate pathway (map00030), and citrate cycle (map00020), and six known carbon fixation pathways (map00710 and map00720) as well as some pathways of methane metabolism (map00680). The six carbon fixation pathways are: (1) reductive pentose phosphate cycle (Calvin cycle) in plants and cyanobacteria that perform oxygenic photosynthesis, (2) reductive citrate cycle in photosynthetic green sulfur bacteria and some chemolithoautotrophs, (3) 3-hydroxypropionate bi-cycle in photosynthetic green nonsulfur bacteria, two variants of 4-hydroxybutyrate pathways in Crenarchaeota called (4) hydroxypropionate-hydroxybutyrate cycle and (5) dicarboxylate-hydroxybutyrate cycle, and (6) reductive acetyl-CoA pathway in methanogenic bacteria.

[Glycolysis (Embden-Meyerhof pathway), glucose => pyruvate (module M00001, complete in this genome)]
Step 1: alpha-D-Glucose => alpha-D-Glucose 6-phosphate. ATP + alpha-D-Glucose <=> ADP + alpha-D-Glucose 6-phosphate (R01786, EC 2.7.1.2). Catalysed by glucokinase: KG087_07900.
Step 2: alpha-D-Glucose 6-phosphate <=> D-Fructose 6-phosphate (R13199, EC 5.3.1.9). Catalysed by glucose-6-phosphate isomerase: KG087_05465.
Step 3: D-Fructose 6-phosphate => D-Fructose 1,6-bisphosphate. ATP + D-Fructose 6-phosphate <=> ADP + D-Fructose 1,6-bisphosphate (R00756, EC 2.7.1.11). Catalysed by 6-phosphofructokinase 1: pfkA (KG087_06550).
Step 4: D-Fructose 1,6-bisphosphate <=> Glycerone phosphate + D-Glyceraldehyde 3-phosphate (R01068, EC 4.1.2.13). Catalysed by fructose-bisphosphate aldolase, class II: KG087_00815, fba (KG087_02165).
Step 5: Glycerone phosphate <=> D-Glyceraldehyde 3-phosphate. D-Glyceraldehyde 3-phosphate <=> Glycerone phosphate (R01015, EC 5.3.1.1). Catalysed by triosephosphate isomerase (TIM): tpiA (KG087_04565).
Step 6: D-Glyceraldehyde 3-phosphate <=> 3-Phospho-D-glyceroyl phosphate. D-Glyceraldehyde 3-phosphate + Orthophosphate + NAD+ <=> 3-Phospho-D-glyceroyl phosphate + NADH + H+ (R01061, EC 1.2.1.12). Catalysed by glyceraldehyde 3-phosphate dehydrogenase (phosphorylating): gap (KG087_04555).
Step 7: 3-Phospho-D-glyceroyl phosphate <=> 3-Phospho-D-glycerate. ATP + 3-Phospho-D-glycerate <=> ADP + 3-Phospho-D-glyceroyl phosphate (R01512, EC 2.7.2.3). Catalysed by phosphoglycerate kinase: KG087_04560.
Step 8: 3-Phospho-D-glycerate <=> 2-Phospho-D-glycerate. 2-Phospho-D-glycerate <=> 3-Phospho-D-glycerate (R01518, EC 5.4.2.11). Catalysed by 2,3-bisphosphoglycerate-dependent phosphoglycerate mutase: KG087_08130, KG087_09990, KG087_11210.
Step 9: 2-Phospho-D-glycerate <=> Phosphoenolpyruvate. 2-Phospho-D-glycerate <=> Phosphoenolpyruvate + H2O (R00658, EC 4.2.1.11). Catalysed by enolase 1/2/3: eno (KG087_04570), eno (KG087_09125).
Step 10: Phosphoenolpyruvate => Pyruvate. ATP + Pyruvate <=> ADP + Phosphoenolpyruvate (R00200, EC 2.7.1.40). Catalysed by pyruvate kinase: pyk (KG087_06555).

[Pentose phosphate pathway, oxidative phase, glucose-6P => ribulose-5P (module M00006, complete in this genome)]
Step 1: beta-D-Glucose 6-phosphate => D-Glucono-1,5-lactone 6-phosphate. beta-D-Glucose 6-phosphate + NADP+ <=> D-Glucono-1,5-lactone 6-phosphate + NADPH + H+ (R02736, EC 1.1.1.363, 1.1.1.49). Catalysed by glucose-6-phosphate 1-dehydrogenase: KG087_01285, KG087_03625. Alternatively: beta-D-Glucose 6-phosphate + NAD+ <=> D-Glucono-1,5-lactone 6-phosphate + NADH + H+ (R10907, EC 1.1.1.363). Catalysed by glucose-6-phosphate 1-dehydrogenase: KG087_01285, KG087_03625.
Step 2: D-Glucono-1,5-lactone 6-phosphate => 6-Phospho-D-gluconate. D-Glucono-1,5-lactone 6-phosphate + H2O <=> 6-Phospho-D-gluconate (R02035, EC 3.1.1.31). Catalysed by 6-phosphogluconolactonase: KG087_04280.
Step 3: 6-Phospho-D-gluconate => D-Ribulose 5-phosphate. 6-Phospho-D-gluconate + NADP+ <=> D-Ribulose 5-phosphate + CO2 + NADPH + H+ (R01528, EC 1.1.1.44). Catalysed by 6-phosphogluconate dehydrogenase: gnd (KG087_01195), gndA (KG087_08015). Alternatively: 6-Phospho-D-gluconate + NAD+ <=> D-Ribulose 5-phosphate + CO2 + NADH + H+ (R10221, EC 1.1.1.343). Catalysed by 6-phosphogluconate dehydrogenase: gnd, gndA.

[Formaldehyde assimilation, ribulose monophosphate pathway (module M00345, complete in this genome)]
Step 1: D-Ribulose 5-phosphate + Formaldehyde <=> D-arabino-Hex-3-ulose 6-phosphate (R05338, EC 4.1.2.43). Catalysed by 3-hexulose-6-phosphate synthase: KG087_13955.
Step 2: D-arabino-Hex-3-ulose 6-phosphate <=> D-Fructose 6-phosphate (R05339, EC 5.3.1.27). Catalysed by 6-phospho-3-hexuloisomerase: KG087_01985, hxlB (KG087_13960).
Step 3: D-Fructose 6-phosphate => D-Fructose 1,6-bisphosphate. Reaction R00756 (pfkA), as in step 3 of module M00001.
Step 4: D-Fructose 1,6-bisphosphate <=> D-Glyceraldehyde 3-phosphate. Reaction R01068 (KG087_00815, fba), as in step 4 of module M00001.

[Cysteine biosynthesis, serine => cysteine (module M00021, complete in this genome)]
Step 1: L-Serine => O-Acetyl-L-serine. L-Serine + Acetyl-CoA <=> O-Acetyl-L-serine + CoA (R00586, EC 2.3.1.30). Catalysed by serine O-acetyltransferase: KG087_02710; serine O-acetyltransferase: KG087_02330.
Step 2: O-Acetyl-L-serine + Hydrogen sulfide => L-Cysteine. O-Acetyl-L-serine + Hydrogen sulfide <=> L-Cysteine + Acetate (R00897, EC 2.5.1.47). Catalysed by cysteine synthase: cysK (KG087_02335), KG087_02720.

[Phosphate acetyltransferase-acetate kinase pathway, acetyl-CoA => acetate (module M00579, complete in this genome)]
Step 1: Acetyl-CoA <=> Acetyl phosphate. Acetyl-CoA + Orthophosphate <=> CoA + Acetyl phosphate (R00230, EC 2.3.1.8). Catalysed by phosphate acetyltransferase: pta (KG087_04685).
Step 2: Acetyl phosphate <=> Acetate. ATP + Acetate <=> ADP + Acetyl phosphate (R00315, EC 2.7.2.1). Catalysed by acetate kinase: KG087_00800, KG087_10170.

[Pentose phosphate pathway (Pentose phosphate cycle) (module M00004, partly present)]
Step 1: beta-D-Glucose 6-phosphate => D-Glucono-1,5-lactone 6-phosphate. Reaction R02736 (KG087_01285, KG087_03625), as in step 1 of module M00006. Alternatively: Reaction R10907 (KG087_01285, KG087_03625), as in step 1 of module M00006.
Step 2: D-Glucono-1,5-lactone 6-phosphate => 6-Phospho-D-gluconate. Reaction R02035 (KG087_04280), as in step 2 of module M00006.
Step 3: 6-Phospho-D-gluconate => D-Ribulose 5-phosphate. Reaction R01528 (gnd, gndA), as in step 3 of module M00006. Alternatively: Reaction R10221 (gnd, gndA), as in step 3 of module M00006.
Step 4: D-Ribulose 5-phosphate <=> D-Xylulose 5-phosphate (R01529, EC 5.1.3.1). Catalysed by ribulose-phosphate 3-epimerase: KG087_01980, KG087_07715.
Step 5: From the product of step 3: D-Ribulose 5-phosphate <=> D-Ribose 5-phosphate. D-Ribose 5-phosphate <=> D-Ribulose 5-phosphate (R01056, EC 5.3.1.6). Catalysed by ribose 5-phosphate isomerase A: rpiA (KG087_13600).
Step 6: D-Ribose 5-phosphate + D-Xylulose 5-phosphate <=> Sedoheptulose 7-phosphate + D-Glyceraldehyde 3-phosphate. Reaction R01641. No gene is listed for this step.
Step 7: Sedoheptulose 7-phosphate + D-Glyceraldehyde 3-phosphate <=> D-Erythrose 4-phosphate + D-Fructose 6-phosphate. Reaction R08575. No gene is listed for this step.
Step 8: D-Erythrose 4-phosphate + D-Xylulose 5-phosphate <=> D-Fructose 6-phosphate + D-Glyceraldehyde 3-phosphate. Reaction R01067. No gene is listed for this step.
Step 9: D-Fructose 6-phosphate <=> alpha-D-Glucose 6-phosphate. Reaction R13199 (KG087_05465), as in step 2 of module M00001.
Step 10: alpha-D-Glucose 6-phosphate <=> beta-D-Glucose 6-phosphate (R02739, EC 5.3.1.9). Catalysed by glucose-6-phosphate isomerase: KG087_05465.

[Semi-phosphorylative Entner-Doudoroff pathway, gluconate => glycerate-3P (module M00308, partly present)]
Step 1: D-Gluconic acid => 2-Dehydro-3-deoxy-D-gluconate. Reaction R01538. No gene is listed for this step.
Step 2: 2-Dehydro-3-deoxy-D-gluconate => 2-Dehydro-3-deoxy-6-phospho-D-gluconate. ATP + 2-Dehydro-3-deoxy-D-gluconate <=> ADP + 2-Dehydro-3-deoxy-6-phospho-D-gluconate (R01541, EC 2.7.1.45). Catalysed by 2-dehydro-3-deoxygluconokinase: KG087_00200, KG087_00255, KG087_13950.
Step 3: 2-Dehydro-3-deoxy-6-phospho-D-gluconate <=> D-Glyceraldehyde 3-phosphate + Pyruvate (R05605, EC 4.1.2.14). Catalysed by 2-dehydro-3-deoxyphosphogluconate aldolase / (4S)-4-hydroxy-2-oxoglutarate aldolase: KG087_00195, KG087_01715, KG087_13350.
Step 4: D-Glyceraldehyde 3-phosphate <=> 3-Phospho-D-glyceroyl phosphate. Reaction R01061 (gap), as in step 6 of module M00001.
Step 5: 3-Phospho-D-glyceroyl phosphate <=> 3-Phospho-D-glycerate. Reaction R01512 (KG087_04560), as in step 7 of module M00001.

[Further reactions]
Acetyl-CoA => Malonyl-CoA. ATP + Acetyl-CoA + HCO3- <=> ADP + Orthophosphate + Malonyl-CoA (R00742, EC 6.4.1.2). Catalysed by acetyl-CoA carboxylase, biotin carboxylase subunit: KG087_09865; acetyl-CoA carboxylase carboxyl transferase subunit alpha: KG087_09855; acetyl-CoA carboxylase carboxyl transferase subunit beta: accD (KG087_09860); acetyl-CoA carboxylase biotin carboxyl carrier protein: accB (KG087_09875).
Fumarate <=> (S)-Malate. (S)-Malate <=> Fumarate + H2O (R01082, EC 4.2.1.2). Catalysed by fumarate hydratase, class II: KG087_11480.
Acetoacetyl-CoA <=> Acetyl-CoA. 2 Acetyl-CoA <=> CoA + Acetoacetyl-CoA (R00238, EC 2.3.1.9). Catalysed by acetyl-CoA C-acetyltransferase: KG087_08545.
D-Erythrose 4-phosphate + Glycerone phosphate => Sedoheptulose 1,7-bisphosphate. Sedoheptulose 1,7-bisphosphate <=> Glycerone phosphate + D-Erythrose 4-phosphate (R01829, EC 4.1.2.13). Catalysed by fructose-bisphosphate aldolase, class II: KG087_00815, fba.
Pyruvate => Phosphoenolpyruvate. ATP + Pyruvate + Orthophosphate <=> AMP + Phosphoenolpyruvate + Diphosphate (R00206, EC 2.7.9.1). Catalysed by pyruvate, orthophosphate dikinase: ppdK (KG087_11200).
Pyruvate => Oxaloacetate. ATP + Pyruvate + HCO3- <=> ADP + Orthophosphate + Oxaloacetate (R00344, EC 6.4.1.1). Catalysed by pyruvate carboxylase: KG087_06340.
Hydrogen peroxide => Oxygen. 2 Hydrogen peroxide <=> Oxygen + 2 H2O (R00009, EC 1.11.1.6). Catalysed by catalase: KG087_13240.
Glycine => L-Serine. 5,10-Methylenetetrahydrofolate + Glycine + H2O <=> Tetrahydrofolate + L-Serine (R00945, EC 2.1.2.1). Catalysed by glycine hydroxymethyltransferase: KG087_05600.
Glycine => Ammonia. Glycine + Tetrahydrofolate + NAD+ <=> 5,10-Methylenetetrahydrofolate + Ammonia + CO2 + NADH + H+ (R01221, EC 1.4.1.27). Catalysed by dihydrolipoyl dehydrogenase: lpdA (KG087_06310).
(S)-Malate <=> Pyruvate. (S)-Malate + NAD+ <=> Pyruvate + CO2 + NADH + H+ (R00214, EC 1.1.1.38). Catalysed by malate dehydrogenase (oxaloacetate-decarboxylating): KG087_14295.
Formate + Tetrahydrofolate => 10-Formyltetrahydrofolate. Tetrahydrofolate + Formate + ATP <=> ADP + Orthophosphate + 10-Formyltetrahydrofolate (R00943, EC 6.3.4.3). Catalysed by formate--tetrahydrofolate ligase: KG087_07005.
10-Formyltetrahydrofolate => 5,10-Methenyltetrahydrofolate. 5,10-Methenyltetrahydrofolate + H2O <=> 10-Formyltetrahydrofolate + H+ (R01655, EC 3.5.4.9). Catalysed by methylenetetrahydrofolate dehydrogenase (NADP+) / methenyltetrahydrofolate cyclohydrolase: folD (KG087_07805).
5,10-Methenyltetrahydrofolate => 5,10-Methylenetetrahydrofolate. 5,10-Methylenetetrahydrofolate + NADP+ <=> 5,10-Methenyltetrahydrofolate + NADPH (R01220, EC 1.5.1.5). Catalysed by methylenetetrahydrofolate dehydrogenase (NADP+) / methenyltetrahydrofolate cyclohydrolase: folD.
3-Oxopropanoate => Acetyl-CoA. 3-Oxopropanoate + CoA + NAD+ <=> Acetyl-CoA + CO2 + NADH + H+ (R00705, EC 1.2.1.18, 1.2.1.27). Catalysed by malonate-semialdehyde dehydrogenase (acetylating) / methylmalonate-semialdehyde dehydrogenase: KG087_01135.
3-Oxopropanoate => Acetyl-CoA. 3-Oxopropanoate + CoA + NADP+ <=> Acetyl-CoA + CO2 + NADPH + H+ (R00706, EC 1.2.1.18). Catalysed by malonate-semialdehyde dehydrogenase (acetylating) / methylmalonate-semialdehyde dehydrogenase: KG087_01135.
Oxaloacetate => Phosphoenolpyruvate. ATP + Oxaloacetate <=> ADP + Phosphoenolpyruvate + CO2 (R00341, EC 4.1.1.49). Catalysed by phosphoenolpyruvate carboxykinase (ATP): KG087_08715.
Dihydrolipoylprotein => Lipoylprotein. Dihydrolipoylprotein + NAD+ <=> Lipoylprotein + NADH + H+ (R03815, EC 1.8.1.4). Catalysed by dihydrolipoyl dehydrogenase: lpdA.
D-Ribose 5-phosphate <=> 5-Phospho-alpha-D-ribose 1-diphosphate. ATP + D-Ribose 5-phosphate <=> AMP + 5-Phospho-alpha-D-ribose 1-diphosphate (R01049, EC 2.7.6.1). Catalysed by ribose-phosphate pyrophosphokinase: KG087_12830, KG087_14385.
Pyruvate => Acetyl-CoA. Pyruvate + CoA + NAD+ <=> Acetyl-CoA + CO2 + NADH + H+ (R00209, EC 1.2.1.104). Catalysed by pyruvate dehydrogenase E1 component subunit alpha: pdhA (KG087_06295); pyruvate dehydrogenase E1 component subunit beta: KG087_06300; dihydrolipoyl dehydrogenase: lpdA; pyruvate dehydrogenase E2 component (dihydrolipoyllysine-residue acetyltransferase): KG087_06305.
2-Oxoglutarate => Succinyl-CoA. 2-Oxoglutarate + CoA + NAD+ <=> Succinyl-CoA + CO2 + NADH + H+ (R08549, EC 1.2.1.105). Catalysed by dihydrolipoyl dehydrogenase: lpdA.
alpha-D-Glucose 6-phosphate <=> beta-D-Fructose 6-phosphate (R02740, EC 5.3.1.9). Catalysed by glucose-6-phosphate isomerase: KG087_05465.
L-Serine => Ammonia + Pyruvate. L-Serine <=> Pyruvate + Ammonia (R00220, EC 4.3.1.17, 4.3.1.19). Catalysed by L-serine dehydratase: sdaAB (KG087_05785), sdaAA (KG087_05790); threonine dehydratase: tdcB (KG087_10205).
D-Gluconic acid => 6-Phospho-D-gluconate. ATP + D-Gluconic acid <=> ADP + 6-Phospho-D-gluconate (R01737, EC 2.7.1.12). Catalysed by gluconokinase: gntK (KG087_01200).

[Modules complete in this genome]
Cysteine biosynthesis, serine => cysteine (M00021)
Formaldehyde assimilation, ribulose monophosphate pathway (M00345)
Glycolysis, core module involving three-carbon compounds (M00002)
PRPP biosynthesis, ribose-5P => PRPP (M00005)
Pentose phosphate pathway, oxidative phase, glucose-6P => ribulose-5P (M00006)
Glycolysis (Embden-Meyerhof pathway), glucose => pyruvate (M00001)
Phosphate acetyltransferase-acetate kinase pathway, acetyl-CoA => acetate (M00579)
Pentose phosphate pathway, archaea, fructose-6P => ribose-5P (M00580)
Pyruvate oxidation, pyruvate => acetyl-CoA (M00307)
